Pathway: Biosynthesis of nucleotide sugars - Iodobacter fluviatilis
KEGG pathway ifl01250
Organism: Iodobacter fluviatilis (Prokaryotes > Bacteria > Betaproteobacteria > Iodobacter)
Derived from the reference map by orthology, which does not show that the pathway is active here.
Only part of this genome's gene assignments is listed here.
Class: Pathway map

UDP-MurNAc biosynthesis, Fru-6P => UDP-MurNAc (module M00995, complete in this genome):
(1) D-Fructose 6-phosphate => D-Glucosamine 6-phosphate. L-Glutamine + D-Fructose 6-phosphate <=> L-Glutamate + D-Glucosamine 6-phosphate (R00768, EC 2.6.1.16). Catalysed by glutamine---fructose-6-phosphate transaminase (isomerizing): glmS (C1H71_02190).
(2) D-Glucosamine 6-phosphate => alpha-D-Glucosamine 1-phosphate. Reaction R02060.
(3) alpha-D-Glucosamine 1-phosphate => N-Acetyl-alpha-D-glucosamine 1-phosphate. Acetyl-CoA + alpha-D-Glucosamine 1-phosphate <=> CoA + N-Acetyl-alpha-D-glucosamine 1-phosphate (R05332, EC 2.3.1.157). Catalysed by bifunctional UDP-N-acetylglucosamine pyrophosphorylase / glucosamine-1-phosphate N-acetyltransferase: glmU (C1H71_08955).
(4) N-Acetyl-alpha-D-glucosamine 1-phosphate => UDP-N-acetyl-alpha-D-glucosamine. UTP + N-Acetyl-alpha-D-glucosamine 1-phosphate <=> Diphosphate + UDP-N-acetyl-alpha-D-glucosamine (R00416, EC 2.7.7.23). Catalysed by bifunctional UDP-N-acetylglucosamine pyrophosphorylase / glucosamine-1-phosphate N-acetyltransferase: glmU.
(5) UDP-N-acetyl-alpha-D-glucosamine => UDP-N-acetyl-3-(1-carboxyvinyl)-D-glucosamine. Phosphoenolpyruvate + UDP-N-acetyl-alpha-D-glucosamine <=> UDP-N-acetyl-3-(1-carboxyvinyl)-D-glucosamine + Orthophosphate (R00660, EC 2.5.1.7). Catalysed by UDP-N-acetylglucosamine 1-carboxyvinyltransferase: murA (C1H71_09385).
(6) UDP-N-acetyl-3-(1-carboxyvinyl)-D-glucosamine => UDP-N-acetylmuramate. UDP-N-acetylmuramate + NAD+ <=> UDP-N-acetyl-3-(1-carboxyvinyl)-D-glucosamine + NADH + H+ (R03191, EC 1.3.1.98). Catalysed by UDP-N-acetylmuramate dehydrogenase: C1H71_04710. Alternatively: UDP-N-acetylmuramate + NADP+ <=> UDP-N-acetyl-3-(1-carboxyvinyl)-D-glucosamine + NADPH + H+ (R03192, EC 1.3.1.98). Catalysed by UDP-N-acetylmuramate dehydrogenase: C1H71_04710.

ADP-LDmanHep biosynthesis, sedoheptulose-7P => ADP-LDmanHep (module M00064, complete in this genome):
(1) Sedoheptulose 7-phosphate => D-glycero-beta-D-manno-Heptose 7-phosphate. Reaction R05645.
(2) D-glycero-beta-D-manno-Heptose 7-phosphate => D-glycero-beta-D-manno-Heptose 1,7-bisphosphate. ATP + D-glycero-beta-D-manno-Heptose 7-phosphate <=> ADP + D-glycero-beta-D-manno-Heptose 1,7-bisphosphate (R05646, EC 2.7.1.167). Catalysed by D-glycero-beta-D-manno-heptose-7-phosphate kinase: rfaE1 (C1H71_18195).
(3) D-glycero-beta-D-manno-Heptose 1,7-bisphosphate => D-glycero-beta-D-manno-Heptose 1-phosphate. Reaction R05647.
(4) D-glycero-beta-D-manno-Heptose 1-phosphate => ADP-D-glycero-beta-D-manno-heptose. ATP + D-glycero-beta-D-manno-Heptose 1-phosphate <=> Diphosphate + ADP-D-glycero-beta-D-manno-heptose (R05644, EC 2.7.7.70). Catalysed by D-glycero-beta-D-manno-heptose 1-phosphate adenylyltransferase: C1H71_11530.
(5) ADP-D-glycero-beta-D-manno-heptose <=> ADP-L-glycero-beta-D-manno-heptose (R05176, EC 5.1.3.20). Catalysed by ADP-L-glycero-D-manno-heptose 6-epimerase: rfaD (C1H71_18735).

dTDP-L-Rha biosynthesis, Glc-1P => dTDP-L-Rha (module M00793, complete in this genome):
(1) D-Glucose 1-phosphate => dTDP-glucose. dTTP + D-Glucose 1-phosphate <=> Diphosphate + dTDP-glucose (R02328, EC 2.7.7.24). Catalysed by glucose-1-phosphate thymidylyltransferase: rfbA (C1H71_05910).
(2) dTDP-glucose => dTDP-4-oxo-6-deoxy-D-glucose. dTDP-glucose <=> dTDP-4-oxo-6-deoxy-D-glucose + H2O (R06513, EC 4.2.1.46). Catalysed by dTDP-glucose 4,6-dehydratase: rfbB (C1H71_05940).
(3) dTDP-4-oxo-6-deoxy-D-glucose <=> dTDP-4-dehydro-beta-L-rhamnose (R06514, EC 5.1.3.13). Catalysed by dTDP-4-dehydrorhamnose 3,5-epimerase: rfbC (C1H71_05905).
(4) dTDP-4-dehydro-beta-L-rhamnose => dTDP-L-rhamnose. Reaction R02777.

CDP-Abe biosynthesis, Glc-1P => CDP-Abe (module M01030, partly present):
(1) D-Glucose 1-phosphate => CDP-glucose. CTP + D-Glucose 1-phosphate <=> Diphosphate + CDP-glucose (R00956, EC 2.7.7.33). Catalysed by glucose-1-phosphate cytidylyltransferase: rfbF (C1H71_16620).
(2) CDP-glucose => CDP-4-dehydro-6-deoxy-D-glucose. CDP-glucose <=> CDP-4-dehydro-6-deoxy-D-glucose + H2O (R02426, EC 4.2.1.45). Catalysed by CDP-glucose 4,6-dehydratase: rfbG (C1H71_16625).
(3) CDP-4-dehydro-6-deoxy-D-glucose => CDP-4-dehydro-3,6-dideoxy-D-glucose. Reaction R03391 or R03392.
(4) CDP-4-dehydro-3,6-dideoxy-D-glucose => CDP-abequose. Reaction R08711.

Further reactions:
  GDP-mannose => GDP-4-dehydro-6-deoxy-D-mannose. GDP-mannose <=> GDP-4-dehydro-6-deoxy-D-mannose + H2O (R00888, EC 4.2.1.47). Catalysed by GDPmannose 4,6-dehydratase: gmd (C1H71_11450).
  D-Glucose 1-phosphate => UDP-glucose. UTP + D-Glucose 1-phosphate <=> Diphosphate + UDP-glucose (R00289, EC 2.7.7.9). Catalysed by UTP--glucose-1-phosphate uridylyltransferase: galU (C1H71_16615).
  UDP-glucose <=> UDP-alpha-D-galactose (R00291, EC 5.1.3.2). Catalysed by UDP-glucose 4-epimerase: galE (C1H71_04085).
  D-Glucose 1-phosphate => ADP-glucose. ATP + D-Glucose 1-phosphate <=> Diphosphate + ADP-glucose (R00948, EC 2.7.7.27). Catalysed by glucose-1-phosphate adenylyltransferase: glgC (C1H71_14780).
  D-Fructose => D-Fructose 6-phosphate. ATP + D-Fructose <=> ADP + D-Fructose 6-phosphate (R00760, EC 2.7.1.4). Catalysed by fructokinase: C1H71_14640.

Modules complete in this genome:
  ADP-LDmanHep biosynthesis, sedoheptulose-7P => ADP-LDmanHep (M00064)
  UDP-Glc biosynthesis, Glc => UDP-Glc (M00549)
  dTDP-L-Rha biosynthesis, Glc-1P => dTDP-L-Rha (M00793)
  UDP-GlcNAc biosynthesis, prokaryotes, Fru-6P => UDP-GlcNAc (M00909)
  UDP-MurNAc biosynthesis, Fru-6P => UDP-MurNAc (M00995)
